L-arginine biosynthesis III (via N-acetyl-L-citrulline) in Anaerostipes caccae L1-92
Subsystem of Generated by homology with MetaCyc database (JunGeng/Microbiota-D3), a genome-scale metabolic model of Anaerostipes caccae L1-92. It holds 4 reactions and 5 genes.

- ATP + L-aspartate + L-citrulline → AMP + L-arginino-succinate + diphosphate + H+ in the system. arginosuccinate synthetase;argininosuccinate synthase (EC 6.3.4.5), encoded by LCQ53_RS16500 [WP_006566733.1].
- L-arginino-succinate ⇌ L-arginine + fumarate in the system. argininosuccinate lyase;argininosuccinase (EC 4.3.2.1), encoded by argH [WP_006566728.1].
- 2-oxoglutarate + N-acetyl-L-ornithine ⇌ N-acetyl-L-glutamate 5-semialdehyde + L-glutamate in the system. acetylornithine aminotransferase;acetylornithine transaminase;N-acetylornithine aminotransferase (EC 2.6.1.11), encoded by LCQ53_RS16480 [WP_006566737.1].
- 2 ATP + L-glutamine + hydrogencarbonate + H2O → 2 ADP + carbamoyl phosphate + L-glutamate + 2 H+ + phosphate in the system. carbamoyl phosphate synthase;carbamoyl-phosphate synthetase;carbamoyl phosphate synthetase;glutamine-dependent carbamoyl-phosphate synthase;carbamoyl-phosphate synthase (glutamine-hydrolysing) (EC 6.3.5.5), encoded by WP_006565533.1 or LCQ53_RS02460 [WP_006565534.1].

Genes: LCQ53_RS16500, argH, LCQ53_RS16480, WP_006565533.1, LCQ53_RS02460